Cardiolipin Biosynthesis CL(18:1(9Z)/18:1(9Z)/18:4(6Z,9Z,12Z,15Z)/14:0) (SMP0652806)

Organism: Rattus norvegicus
Category: Metabolite Pathway / Metabolic
Propagated by homology from SMP0214652

Summary:
Cardiolipin (CL) is an important component of the inner mitochondrial membrane where it constitutes about 20% of the total lipid composition. It is essential for the optimal function of numerous enzymes that are involved in mitochondrial energy metabolism (Wikipedia). Cardiolipin biosynthesis occurs mainly in the mitochondria, but there also exists an alternative synthesis route for CDP-diacylglycerol that takes place in the endoplasmic reticulum. This second route may supplement this pathway. All membrane-localized enzymes are coloured dark green in the image. First, dihydroxyacetone phosphate (or glycerone phosphate) from glycolysis is used by the cytosolic enzyme glycerol-3-phosphate dehydrogenase [NAD(+)] to synthesize sn-glycerol 3-phosphate. Second, the mitochondrial outer membrane enzyme glycerol-3-phosphate acyltransferase esterifies an acyl-group to the sn-1 position of sn-glycerol 3-phosphate to form 1-acyl-sn-glycerol 3-phosphate (lysophosphatidic acid or LPA). Third, the enzyme 1-acyl-sn-glycerol-3-phosphate acyltransferase converts LPA into phosphatidic acid (PA or 1,2-diacyl-sn-glycerol 3-phosphate) by esterifying an acyl-group to the sn-2 position of the glycerol backbone. PA is then transferred to the inner mitochondrial membrane to continue cardiolipin synthesis. Fourth, magnesium-dependent phosphatidate cytidylyltransferase catalyzes the conversion of PA into CDP-diacylglycerol. Fifth, CDP-diacylglycerol--glycerol-3-phosphate 3-phosphatidyltransferase synthesizes phosphatidylglycerophosphate (PGP). Sixth, phosphatidylglycerophosphatase and protein-tyrosine phosphatase dephosphorylates PGP to form phosphatidylglycerol (PG). Last, cardiolipin synthase catalyzes the synthesis of cardiolipin by transferring a phosphatidyl group from a second CDP-diacylglycerol to PG. It requires a divalent metal cation cofactor.

References:
PMID 15057822, PMID 22673903, PMID 15489334, PMID 15632090